AGORA2 Coprococcus nov ERR2221394: Valine, leucine, and isoleucine metabolism
Organism: Coprococcus nov ERR2221394
19 reactions and 14 genes.

1. (R)-2,3-Dihydroxy-3-methylpentanoate:NADP+ oxidoreductase (23DHMPO), EC 1.1.1.86
   (R)-2,3-Dihydroxy-3-methylpentanoate + NADP+ <=> (R)-3-Hydroxy-3-methyl-2-oxopentanoate + H+ + NADPH  (cytosol)
   Genes: ERR2221394.contigs.RAST.CDS.2775

2. (S)-2-Aceto-2-hydroxybutanoate isomerase (2AHBUTI), EC 1.1.1.86, 5.4.99.3
   (S)-2-Aceto-2-hydroxybutanoate <=> (R)-3-Hydroxy-3-methyl-2-oxopentanoate  (cytosol)
   Genes: ERR2221394.contigs.RAST.CDS.2775

3. dihydroxy-acid dehydratase (2,3-dihydroxy-3-methylbutanoate) (DHAD1), EC 4.2.1.9
   (R)-2,3-Dihydroxy-3-methylbutanoate => 3-methyl-2-oxobutanoate + H2O  (cytosol)
   Genes: ERR2221394.contigs.RAST.CDS.1606 or ERR2221394.contigs.RAST.CDS.329

4. 3-methyl-2-oxobutanoate synthase (3MOBS), EC 2.3.3.13, 4.1.3.12
   3-Carboxy-3-hydroxy-4-methylpentanoate + CoA + H+ <=> 3-methyl-2-oxobutanoate + Acetyl-CoA + H2O  (cytosol)
   Genes: ERR2221394.contigs.RAST.CDS.3382

5. Valine Transaminase (VALTA), EC 2.6.1.42, 2.6.1.6
   2-Oxoglutarate + L-valine <=> 3-methyl-2-oxobutanoate + L-glutamate  (cytosol)
   Genes: ERR2221394.contigs.RAST.CDS.3245

6. Isoleucine Transaminase (ILETA), EC 2.6.1.42
   2-Oxoglutarate + L-isoleucine <=> 3-methyl-2-oxopentanoate + L-glutamate  (cytosol)
   Genes: ERR2221394.contigs.RAST.CDS.3245

7. 2-oxoisovalerate dehydrogenase (acylating; 3-methyl-2-oxopentanoate) (OIVD3), EC 1.2.1.25
   3-methyl-2-oxopentanoate + CoA + NAD+ => 2-methylbutanoyl-CoA(4-) + CO2 + NADH  (cytosol)

8. Leucine Transaminase (LEUTA), EC 2.6.1.42, 2.6.1.6, 2.6.1.67
   2-Oxoglutarate + L-leucine <=> 4-methyl-2-oxopentanoate + L-glutamate  (cytosol)
   Genes: ERR2221394.contigs.RAST.CDS.3245

9. 2-oxoisovalerate dehydrogenase (acylating; 4-methyl-2-oxopentaoate) (OIVD1r), EC 1.2.1.25
   4-methyl-2-oxopentanoate + CoA + NAD+ <=> CO2 + Isovaleryl-CoA + NADH  (cytosol)

10. Dihydroxy-acid dehydratase (2,3-dihydroxy-3-methylpentanoate) (DHAD2), EC 4.2.1.9
   (R)-2,3-Dihydroxy-3-methylpentanoate => 3-methyl-2-oxopentanoate + H2O  (cytosol)
   Genes: ERR2221394.contigs.RAST.CDS.1606 or ERR2221394.contigs.RAST.CDS.329

11. 3-isopropylmalate dehydrogenase (EC 1.1.1.85) (IPMDr)
   3-Carboxy-2-hydroxy-4-methylpentanoate + NAD+ <=> 3-Carboxy-4-methyl-2-oxopentanoate + H+ + NADH  (cytosol)
   Genes: ERR2221394.contigs.RAST.CDS.1605

12. 3-isopropylmalate dehydratase (IPPMIa), EC 4.2.1.33
   3-Carboxy-2-hydroxy-4-methylpentanoate <=> 2-Isopropylmaleate + H2O  (cytosol)
   Genes: ERR2221394.contigs.RAST.CDS.2913 or ERR2221394.contigs.RAST.CDS.2914 or (ERR2221394.contigs.RAST.CDS.2914 and ERR2221394.contigs.RAST.CDS.2913)

13. 2-isopropylmalate hydratase (IPPMIb), EC 4.2.1.33
   2-Isopropylmaleate + H2O <=> 3-Carboxy-3-hydroxy-4-methylpentanoate  (cytosol)
   Genes: ERR2221394.contigs.RAST.CDS.2913 or ERR2221394.contigs.RAST.CDS.2914 or (ERR2221394.contigs.RAST.CDS.2913 and ERR2221394.contigs.RAST.CDS.2914)

14. ketol-acid reductoisomerase (2,3-dihydroxy-3-methylbutanoate) (KARA1), EC 1.1.1.86
   (R)-2,3-Dihydroxy-3-methylbutanoate + NADP+ <=> (S)-2-Acetolactate + H+ + NADPH  (cytosol)
   Genes: ERR2221394.contigs.RAST.CDS.2775

15. 2-Acetolactate pyruvate-lyase (carboxylating) (ACLS_b), EC 2.2.1.6
   (S)-2-Acetolactate + Thiamine diphosphate <=> Hydroxy ethyl Thiamin diphosphate + Pyruvate  (cytosol)
   Genes: (ERR2221394.contigs.RAST.CDS.1181 or ERR2221394.contigs.RAST.CDS.2776 or ERR2221394.contigs.RAST.CDS.3246) and (ERR2221394.contigs.RAST.CDS.1607 or ERR2221394.contigs.RAST.CDS.1180 or ERR2221394.contigs.RAST.CDS.3247)

16. (S)-2-Aceto-2-hydroxybutanoate pyruvate-lyase (carboxylating) (ACHBPL), EC 2.2.1.6
   2-Oxobutanoate + Hydroxy ethyl Thiamin diphosphate <=> (S)-2-Aceto-2-hydroxybutanoate + Thiamine diphosphate  (cytosol)
   Genes: (ERR2221394.contigs.RAST.CDS.2776 or ERR2221394.contigs.RAST.CDS.3246 or ERR2221394.contigs.RAST.CDS.1181) and (ERR2221394.contigs.RAST.CDS.1607 or ERR2221394.contigs.RAST.CDS.3247 or ERR2221394.contigs.RAST.CDS.1180)

17. pyruvatethiamin diphosphate acetaldehydetransferase (ACLS_a), EC 2.2.1.6
   H+ + Pyruvate + Thiamine diphosphate => CO2 + Hydroxy ethyl Thiamin diphosphate  (cytosol)
   Genes: (ERR2221394.contigs.RAST.CDS.3247 or ERR2221394.contigs.RAST.CDS.1180 or ERR2221394.contigs.RAST.CDS.1607) and (ERR2221394.contigs.RAST.CDS.1181 or ERR2221394.contigs.RAST.CDS.2776 or ERR2221394.contigs.RAST.CDS.3246)

18. (S)-2-Acetolactate isomerase (ALACI), EC 5.4.99.3, 1.1.1.86
   (S)-2-Acetolactate <=> 2-Oxo-3-hydroxyisovalerate  (cytosol)
   Genes: ERR2221394.contigs.RAST.CDS.2775

19. ketol-acid reductoisomerase (2,3-dihydroxy-3-methylbutanoate) (KARA3), EC 1.1.1.86
   (R)-2,3-Dihydroxy-3-methylbutanoate + NADP+ <=> 2-Oxo-3-hydroxyisovalerate + H+ + NADPH  (cytosol)
   Genes: ERR2221394.contigs.RAST.CDS.2775